A KEGG organism pathway
Organism: Streptococcus suis 05ZYH33 (serotype 2) (Prokaryotes > Bacteria > Bacilli > Streptococcus)
The steps and any description are KEGG's general ones. This genome's genes are matched to them by orthology.

## Reactions
UDP-N-acetyl-alpha-D-glucosamine => UDP-N-acetyl-3-(1-carboxyvinyl)-D-glucosamine. Phosphoenolpyruvate + UDP-N-acetyl-alpha-D-glucosamine <=> UDP-N-acetyl-3-(1-carboxyvinyl)-D-glucosamine + Orthophosphate (R00660, EC 2.5.1.7). Catalysed by UDP-N-acetylglucosamine 1-carboxyvinyltransferase: SSU05_1619, SSU05_1170.
UDP-N-acetyl-3-(1-carboxyvinyl)-D-glucosamine => UDP-N-acetylmuramate. UDP-N-acetylmuramate + NAD+ <=> UDP-N-acetyl-3-(1-carboxyvinyl)-D-glucosamine + NADH + H+ (R03191, EC 1.3.1.98). Catalysed by UDP-N-acetylmuramate dehydrogenase: SSU05_0804.
UDP-N-acetylmuramate => UDP-N-acetylmuramoyl-L-alanine. ATP + UDP-N-acetylmuramate + L-Alanine <=> ADP + Orthophosphate + UDP-N-acetylmuramoyl-L-alanine (R03193, EC 6.3.2.8). Catalysed by UDP-N-acetylmuramate--alanine ligase: SSU05_1720.
UDP-N-acetylmuramoyl-L-alanine => UDP-N-acetylmuramoyl-L-alanyl-D-glutamate. ATP + UDP-N-acetylmuramoyl-L-alanine + D-Glutamate <=> ADP + Orthophosphate + UDP-N-acetylmuramoyl-L-alanyl-D-glutamate (R02783, EC 6.3.2.9). Catalysed by UDP-N-acetylmuramoylalanine--D-glutamate ligase: SSU05_0476.
UDP-N-acetylmuramoyl-L-alanyl-D-glutamate => UDP-N-acetylmuramoyl-L-alanyl-gamma-D-glutamyl-L-lysine. ATP + UDP-N-acetylmuramoyl-L-alanyl-D-glutamate + L-Lysine <=> ADP + Orthophosphate + UDP-N-acetylmuramoyl-L-alanyl-gamma-D-glutamyl-L-lysine (R02786, EC 6.3.2.7). Catalysed by UDP-N-acetylmuramoyl-L-alanyl-D-glutamate-L-lysine ligase: SSU05_0651.
UDP-N-acetylmuramoyl-L-alanyl-gamma-D-glutamyl-L-lysine + D-Alanyl-D-alanine => UDPMurNAc(oyl-L-Ala-D-gamma-Glu-L-Lys-D-Ala-D-Ala). ATP + UDP-N-acetylmuramoyl-L-alanyl-gamma-D-glutamyl-L-lysine + D-Alanyl-D-alanine <=> ADP + Orthophosphate + UDPMurNAc(oyl-L-Ala-D-gamma-Glu-L-Lys-D-Ala-D-Ala) (R04573, EC 6.3.2.10). Catalysed by UDP-N-acetylmuramoyl-tripeptide--D-alanyl-D-alanine ligase: SSU05_1350.
UDPMurNAc(oyl-L-Ala-D-gamma-Glu-L-Lys-D-Ala-D-Ala) + di-trans,poly-cis-Undecaprenyl phosphate => MurAc(oyl-L-Ala-D-gamma-Glu-L-Lys-D-Ala-D-Ala)-diphospho-undecaprenol. UDPMurNAc(oyl-L-Ala-D-gamma-Glu-L-Lys-D-Ala-D-Ala) + di-trans,poly-cis-Undecaprenyl phosphate <=> UMP + MurAc(oyl-L-Ala-D-gamma-Glu-L-Lys-D-Ala-D-Ala)-diphospho-undecaprenol (R05629, EC 2.7.8.13). Catalysed by phospho-N-acetylmuramoyl-pentapeptide-transferase: SSU05_1741.
MurAc(oyl-L-Ala-D-gamma-Glu-L-Lys-D-Ala-D-Ala)-diphospho-undecaprenol => Undecaprenyl-diphospho-N-acetylmuramoyl-(N-acetylglucosamine)-L-alanyl-gamma-D-glutamyl-L-lysyl-D-alanyl-D-alanine. MurAc(oyl-L-Ala-D-gamma-Glu-L-Lys-D-Ala-D-Ala)-diphospho-undecaprenol + UDP-N-acetyl-alpha-D-glucosamine <=> Undecaprenyl-diphospho-N-acetylmuramoyl-(N-acetylglucosamine)-L-alanyl-gamma-D-glutamyl-L-lysyl-D-alanyl-D-alanine + UDP (R05662, EC 2.4.1.227). Catalysed by UDP-N-acetylglucosamine--N-acetylmuramyl-(pentapeptide) pyrophosphoryl-undecaprenol N-acetylglucosamine transferase: SSU05_0477.
Undecaprenyl-diphospho-N-acetylmuramoyl-(N-acetylglucosamine)-L-alanyl-gamma-D-glutamyl-L-lysyl-D-alanyl-D-alanine => Undecaprenyl-diphospho-N-acetylmuramoyl-(N-acetylglucosamine)-L-alanyl-D-isoglutaminyl-L-lysyl-D-alanyl-D-alanine. ATP + Undecaprenyl-diphospho-N-acetylmuramoyl-(N-acetylglucosamine)-L-alanyl-gamma-D-glutamyl-L-lysyl-D-alanyl-D-alanine + Ammonia <=> ADP + Orthophosphate + Undecaprenyl-diphospho-N-acetylmuramoyl-(N-acetylglucosamine)-L-alanyl-D-isoglutaminyl-L-lysyl-D-alanyl-D-alanine (R05030, EC 6.3.5.13). Catalysed by lipid II isoglutaminyl synthase (glutamine-hydrolysing): SSU05_1472; lipid II isoglutaminyl synthase (glutamine-hydrolysing): SSU05_1471.
UDP-N-acetylmuramoyl-L-alanyl-gamma-D-glutamyl-meso-2,6-diaminopimelate + D-Alanyl-D-alanine => UDP-N-acetylmuramoyl-L-alanyl-D-glutamyl-6-carboxy-L-lysyl-D-alanyl-D-alanine. ATP + UDP-N-acetylmuramoyl-L-alanyl-gamma-D-glutamyl-meso-2,6-diaminopimelate + D-Alanyl-D-alanine <=> ADP + Orthophosphate + UDP-N-acetylmuramoyl-L-alanyl-D-glutamyl-6-carboxy-L-lysyl-D-alanyl-D-alanine (R04617, EC 6.3.2.10). Catalysed by UDP-N-acetylmuramoyl-tripeptide--D-alanyl-D-alanine ligase: SSU05_1350.
UDP-N-acetylmuramoyl-L-alanyl-D-glutamyl-6-carboxy-L-lysyl-D-alanyl-D-alanine + di-trans,poly-cis-Undecaprenyl phosphate => Undecaprenyl-diphospho-N-acetylmuramoyl-L-alanyl-D-glutamyl-meso-2,6-diaminopimeloyl-D-alanyl-D-alanine. UDP-N-acetylmuramoyl-L-alanyl-D-glutamyl-6-carboxy-L-lysyl-D-alanyl-D-alanine + di-trans,poly-cis-Undecaprenyl phosphate <=> UMP + Undecaprenyl-diphospho-N-acetylmuramoyl-L-alanyl-D-glutamyl-meso-2,6-diaminopimeloyl-D-alanyl-D-alanine (R05630, EC 2.7.8.13). Catalysed by phospho-N-acetylmuramoyl-pentapeptide-transferase: SSU05_1741.
Undecaprenyl-diphospho-N-acetylmuramoyl-L-alanyl-D-glutamyl-meso-2,6-diaminopimeloyl-D-alanyl-D-alanine => Undecaprenyl-diphospho-N-acetylmuramoyl-(N-acetylglucosamine)-L-alanyl-D-glutamyl-meso-2,6-diaminopimeloyl-D-alanyl-D-alanine. Undecaprenyl-diphospho-N-acetylmuramoyl-L-alanyl-D-glutamyl-meso-2,6-diaminopimeloyl-D-alanyl-D-alanine + UDP-N-acetyl-alpha-D-glucosamine <=> Undecaprenyl-diphospho-N-acetylmuramoyl-(N-acetylglucosamine)-L-alanyl-D-glutamyl-meso-2,6-diaminopimeloyl-D-alanyl-D-alanine + UDP (R05032, EC 2.4.1.227). Catalysed by UDP-N-acetylglucosamine--N-acetylmuramyl-(pentapeptide) pyrophosphoryl-undecaprenol N-acetylglucosamine transferase: SSU05_0477.
UDP-N-acetyl-3-(1-carboxyvinyl)-D-glucosamine => UDP-N-acetylmuramate. UDP-N-acetylmuramate + NADP+ <=> UDP-N-acetyl-3-(1-carboxyvinyl)-D-glucosamine + NADPH + H+ (R03192, EC 1.3.1.98). Catalysed by UDP-N-acetylmuramate dehydrogenase: SSU05_0804.
D-Alanine <=> D-Alanyl-D-alanine. ATP + 2 D-Alanine <=> ADP + Orthophosphate + D-Alanyl-D-alanine (R01150, EC 6.3.2.4). Catalysed by D-alanine-D-alanine ligase: SSU05_1352.
di-trans,poly-cis-Undecaprenol => di-trans,poly-cis-Undecaprenyl phosphate. ATP + di-trans,poly-cis-Undecaprenol <=> ADP + di-trans,poly-cis-Undecaprenyl phosphate (R05626, EC 2.7.1.66). Catalysed by undecaprenol kinase: SSU05_1398.
trans,trans-Farnesyl diphosphate => di-trans,poly-cis-Undecaprenyl diphosphate. trans,trans-Farnesyl diphosphate + 8 Isopentenyl diphosphate <=> di-trans,poly-cis-Undecaprenyl diphosphate + 8 Diphosphate (R06447, EC 2.5.1.31). Catalysed by undecaprenyl diphosphate synthase: SSU05_1964.
di-trans,poly-cis-Undecaprenyl diphosphate => di-trans,poly-cis-Undecaprenyl phosphate. di-trans,poly-cis-Undecaprenyl diphosphate + H2O <=> di-trans,poly-cis-Undecaprenyl phosphate + Orthophosphate (R05627, EC 3.6.1.27). Catalysed by undecaprenyl-diphosphatase: SSU05_1879; undecaprenyl-diphosphatase: SSU05_1694.

## Other genes on the map
SSU05_0414: Membrane carboxypeptidase (penicillin-binding protein) [K05366; EC 2.4.99.28, 3.4.16.4]
SSU05_1985: penicillin-binding protein 2A [K12555; EC 2.4.99.28, 3.4.16.4]
SSU05_1870: D-alanyl-D-alanine carboxypeptidase [K07258; EC 3.4.16.4]
SSU05_0745: D-alanyl-D-alanine carboxypeptidase [K07260; EC 3.4.17.14]
SSU05_0120: Membrane carboxypeptidase (penicillin-binding protein) [K03693]
SSU05_1354: Cell division protein FtsI/penicillin-binding protein 2 [K00687]
SSU05_1742: Cell division protein FtsI/penicillin-binding protein 2 [K12556]

Name of this pathway: Peptidoglycan biosynthesis - Streptococcus suis 05ZYH33 (serotype 2)
KEGG pathway ssu00550
Class: Metabolism > Glycan biosynthesis and metabolism

Peptidoglycan is a macromolecule made of long aminosugar strands cross-linked by short peptides. It forms the cell wall in bacteria surrounding the cytoplasmic membrane. The glycan strands are typically comprised of repeating N-acetylglucosamine (GlcNAc) and N-acetylmuramic acid (MurNAc) disaccharides. Each MurNAc is linked to a peptide of three to five amino acid residues. Disaccharide subunits are first assembled on the cytoplasmic side of the bacterial membrane on a polyisoprenoid anchor (lipid I and II). Polymerization of disaccharide subunits by transglycosylases and cross-linking of glycan strands by transpeptidases occur on the other side of the membrane. Bacterial cell wall biosynthesis inhibitors form a major class of antibiotics.
